Lipoic acid metabolism in Streptococcus macedonicus (strain ACA-DC 198)
Subsystem of Path2Models BMID000000141786, a genome-scale metabolic model of Streptococcus macedonicus (strain ACA-DC 198). It holds 2 reactions and 1 gene.
The model assigns no subsystems; reactions are grouped by the KEGG pathway of their KEGG reaction, so a group may be only a fragment of its pathway. Arrows are two-way because the pipeline did not curate directions.

1. R07771, EC 2.7.7.63
   AMP + a [lipoyl-carrier protein] N6-lipoyl-L-lysine <-> lipoyl-AMP(1-) + apoprotein  (intracellular)
   Genes: SMA_0804
   KEGG R07771

2. ATP:lipoate adenylyltransferase, EC 2.7.7.63
   H(+) + lipoate + ATP <-> diphosphate(3-) + lipoyl-AMP(1-)  (intracellular)
   Genes: SMA_0804
   KEGG R07770